Pathway: Nucleotide metabolism - Corynebacterium suedekumii
KEGG pathway csue01232
Organism: Corynebacterium suedekumii (Prokaryotes > Bacteria > Actinomycetota > Corynebacterium)
Genes are placed on KEGG's reference pathway by orthology. The organism may not use every step.
Only part of this genome's gene assignments is listed here.
Class: Pathway map

[Deoxyribonucleotide biosynthesis, ADP/GDP/CDP/UDP => dATP/dGTP/dCTP/dUTP (module M00053, complete in this genome)]
Step 1: ADP => dADP. dADP + Thioredoxin disulfide + H2O <=> Thioredoxin + ADP (R02017, EC 1.17.4.1). Catalysed by ribonucleoside-diphosphate reductase alpha chain: nrdE (QP029_01185); ribonucleoside-diphosphate reductase beta chain: nrdF (QP029_01175).
Step 2: dADP <=> dATP. ATP + dADP <=> ADP + dATP (R01137, EC 2.7.4.6). Catalysed by nucleoside-diphosphate kinase: ndk (QP029_00205).
Step 3: New starting compound: GDP => dGDP. dGDP + Thioredoxin disulfide + H2O <=> GDP + Thioredoxin (R02019, EC 1.17.4.1). Catalysed by ribonucleoside-diphosphate reductase alpha chain: nrdE; ribonucleoside-diphosphate reductase beta chain: nrdF.
Step 4: dGDP <=> dGTP. ATP + dGDP <=> ADP + dGTP (R01857, EC 2.7.4.6). Catalysed by nucleoside-diphosphate kinase: ndk.
Step 5: New starting compound: CDP => dCDP. dCDP + Thioredoxin disulfide + H2O <=> Thioredoxin + CDP (R02024, EC 1.17.4.1). Catalysed by ribonucleoside-diphosphate reductase alpha chain: nrdE; ribonucleoside-diphosphate reductase beta chain: nrdF.
Step 6: dCDP <=> dCTP. ATP + dCDP <=> ADP + dCTP (R02326, EC 2.7.4.6). Catalysed by nucleoside-diphosphate kinase: ndk.
Step 7: New starting compound: UDP <=> dUDP. dUDP + Thioredoxin disulfide + H2O <=> Thioredoxin + UDP (R02018, EC 1.17.4.1). Catalysed by ribonucleoside-diphosphate reductase alpha chain: nrdE; ribonucleoside-diphosphate reductase beta chain: nrdF.
Step 8: dUDP <=> dUTP. ATP + dUDP <=> ADP + dUTP (R02331, EC 2.7.4.6). Catalysed by nucleoside-diphosphate kinase: ndk.

[Pyrimidine deoxyribonucleotide biosynthesis, UDP => dTTP (module M00938, complete in this genome)]
Step 1: UDP <=> dUDP. Reaction R02018 (nrdE, nrdF), as in step 7 of module M00053.
Step 2: dUDP <=> dUTP. Reaction R02331 (ndk), as in step 8 of module M00053.
Step 3: dUTP => dUMP. dUTP + H2O <=> dUMP + Diphosphate (R02100, EC 3.6.1.23). Catalysed by dUTP diphosphatase: dut (QP029_11880).
Step 4: dUMP => dTMP. dUMP + 5,10-Methylenetetrahydrofolate <=> Dihydrofolate + dTMP (R02101, EC 2.1.1.45). Catalysed by thymidylate synthase: QP029_07620. Alternatively: 5,10-Methylenetetrahydrofolate + dUMP + NADPH + H+ <=> Tetrahydrofolate + dTMP + NADP+ (R06613, EC 2.1.1.148). Catalysed by thymidylate synthase (FAD): thyX (QP029_12270).
Step 5: dTMP => dTDP. ATP + dTMP <=> ADP + dTDP (R02094, EC 2.7.4.9). Catalysed by dTMP kinase: QP029_07070.
Step 6: dTDP <=> dTTP. ATP + dTDP <=> ADP + dTTP (R02093, EC 2.7.4.6). Catalysed by nucleoside-diphosphate kinase: ndk.

[Adenine ribonucleotide biosynthesis, IMP => ADP,ATP (module M00049, complete in this genome)]
Step 1: IMP => N6-(1,2-Dicarboxyethyl)-AMP. Reaction R01135.
Step 2: N6-(1,2-Dicarboxyethyl)-AMP => AMP. N6-(1,2-Dicarboxyethyl)-AMP <=> Fumarate + AMP (R01083, EC 4.3.2.2). Catalysed by adenylosuccinate lyase: purB (QP029_01535).
Step 3: AMP <=> ADP. ATP + AMP <=> 2 ADP (R00127, EC 2.7.4.3). Catalysed by adenylate kinase: QP029_06070.
Step 4: ADP <=> ATP. ATP + NDP <=> ADP + Nucleoside triphosphate (R00331, EC 2.7.4.6). Catalysed by nucleoside-diphosphate kinase: ndk.

[Adenine ribonucleotide degradation, AMP => Urate (module M00958, partly present)]
Step 1: AMP => IMP. Reaction R00181.
Step 2: IMP => Inosine. IMP + H2O <=> Inosine + Orthophosphate (R01126, EC 3.1.3.5). Catalysed by 5'-nucleotidase: QP029_11680; 5'-nucleotidase: QP029_13615.
Step 3: From the substrate of step 1: AMP => Adenosine. AMP + H2O <=> Adenosine + Orthophosphate (R00183, EC 3.1.3.5). Catalysed by 5'-nucleotidase: QP029_11680; 5'-nucleotidase: QP029_13615.
Step 4: Adenosine => Inosine. Adenosine + H2O <=> Inosine + Ammonia (R01560, EC 3.5.4.4). Catalysed by adenosine deaminase: QP029_06595; purine-nucleoside/S-methyl-5'-thioadenosine phosphorylase / adenosine deaminase: pgeF (QP029_13060).
Step 5: Inosine <=> Hypoxanthine. Inosine + Orthophosphate <=> Hypoxanthine + alpha-D-Ribose 1-phosphate (R01863, EC 2.4.2.1). Catalysed by purine-nucleoside phosphorylase: deoD (QP029_04930); purine-nucleoside/S-methyl-5'-thioadenosine phosphorylase / adenosine deaminase: pgeF.
Step 6: Hypoxanthine => Xanthine. Reaction R01768 or R01769.
Step 7: Xanthine => Urate. Reaction R02103 or R02107.

[Pyrimidine ribonucleotide biosynthesis, UMP => UDP/UTP,CDP/CTP (module M00052, partly present)]
Step 1: UMP <=> UDP. ATP + UMP <=> ADP + UDP (R00158, EC 2.7.4.22). Catalysed by uridylate kinase: pyrH (QP029_12530).
Step 2: UDP <=> UTP. ATP + UDP <=> ADP + UTP (R00156, EC 2.7.4.6). Catalysed by nucleoside-diphosphate kinase: ndk.
Step 3: UTP => CTP. Reaction R00571 or R00573.
Step 4: CTP <=> CDP. ATP + CDP <=> ADP + CTP (R00570, EC 2.7.4.6). Catalysed by nucleoside-diphosphate kinase: ndk.

[Guanine ribonucleotide degradation, GMP => Urate (module M00959, partly present)]
Step 1: GMP => Guanosine. GMP + H2O <=> Guanosine + Orthophosphate (R01227, EC 3.1.3.5). Catalysed by 5'-nucleotidase: QP029_11680; 5'-nucleotidase: QP029_13615.
Step 2: Guanosine <=> Guanine. Guanosine + Orthophosphate <=> Guanine + alpha-D-Ribose 1-phosphate (R02147, EC 2.4.2.1). Catalysed by purine-nucleoside phosphorylase: deoD; purine-nucleoside/S-methyl-5'-thioadenosine phosphorylase / adenosine deaminase: pgeF.
Step 3: Guanine => Xanthine. Reaction R01676.
Step 4: Xanthine => Urate. Reaction R02103 or R02107.

[Further reactions]
* GDP <=> GTP. ATP + GDP <=> ADP + GTP (R00330, EC 2.7.4.6). Catalysed by nucleoside-diphosphate kinase: ndk.
* AMP => Adenine. AMP + H2O <=> Adenine + D-Ribose 5-phosphate (R00182, EC 3.2.2.4). Catalysed by AMP nucleosidase: amn (QP029_04330).
* Hypoxanthine => IMP. IMP + Diphosphate <=> Hypoxanthine + 5-Phospho-alpha-D-ribose 1-diphosphate (R01132, EC 2.4.2.8). Catalysed by hypoxanthine phosphoribosyltransferase: hpt (QP029_02320).
* dGMP => Deoxyguanosine. dGMP + H2O <=> Deoxyguanosine + Orthophosphate (R01968, EC 3.1.3.5). Catalysed by 5'-nucleotidase: QP029_11680; 5'-nucleotidase: QP029_13615.
* Deoxyguanosine <=> Guanine. Deoxyguanosine + Orthophosphate <=> Guanine + 2-Deoxy-D-ribose 1-phosphate (R01969, EC 2.4.2.1). Catalysed by purine-nucleoside phosphorylase: deoD.
* Guanine => GMP. GMP + Diphosphate <=> Guanine + 5-Phospho-alpha-D-ribose 1-diphosphate (R01229, EC 2.4.2.8). Catalysed by hypoxanthine phosphoribosyltransferase: hpt.
* Uracil => UMP. UMP + Diphosphate <=> Uracil + 5-Phospho-alpha-D-ribose 1-diphosphate (R00966, EC 2.4.2.9). Catalysed by uracil phosphoribosyltransferase: upp (QP029_06615); pyrimidine operon attenuation protein / uracil phosphoribosyltransferase: pyrR (QP029_11485).
* UMP => Uridine. UMP + H2O <=> Uridine + Orthophosphate (R00963, EC 3.1.3.5). Catalysed by 5'-nucleotidase: QP029_11680; 5'-nucleotidase: QP029_13615.
* Uridine => Uracil. Uridine + H2O <=> Uracil + D-Ribose (R01080, EC 3.2.2.3). Catalysed by inosine/uridine nucleosidase: QP029_13635.
* CMP => Cytidine. CMP + H2O <=> Cytidine + Orthophosphate (R00511, EC 3.1.3.5). Catalysed by 5'-nucleotidase: QP029_11680; 5'-nucleotidase: QP029_13615.
* Cytidine => Uridine. Cytidine + H2O <=> Uridine + Ammonia (R01878, EC 3.5.4.5). Catalysed by cytidine deaminase: QP029_12675.
* dUMP => dUDP. ATP + dUMP <=> ADP + dUDP (R02098, EC 2.7.4.9). Catalysed by dTMP kinase: QP029_07070.
* dUMP => Deoxyuridine. dUMP + H2O <=> Deoxyuridine + Orthophosphate (R02102, EC 3.1.3.5). Catalysed by 5'-nucleotidase: QP029_11680; 5'-nucleotidase: QP029_13615.
* dCMP => Deoxycytidine. dCMP + H2O <=> Deoxycytidine + Orthophosphate (R01664, EC 3.1.3.5). Catalysed by 5'-nucleotidase: QP029_11680; 5'-nucleotidase: QP029_13615.
* Deoxycytidine => Deoxyuridine. Deoxycytidine + H2O <=> Deoxyuridine + Ammonia (R02485, EC 3.5.4.5). Catalysed by cytidine deaminase: QP029_12675.
* dCTP => dUTP. dCTP + H2O <=> dUTP + Ammonia (R02325, EC 3.5.4.13). Catalysed by dCTP deaminase: dcd (QP029_03015).
* dTMP => Thymidine. dTMP + H2O <=> Thymidine + Orthophosphate (R01569, EC 3.1.3.5). Catalysed by 5'-nucleotidase: QP029_11680; 5'-nucleotidase: QP029_13615.
* Thymidine <=> Thymine. Thymidine + Orthophosphate <=> Thymine + 2-Deoxy-D-ribose 1-phosphate (R01570, EC 2.4.2.4). Catalysed by thymidine phosphorylase: QP029_12670.
* dTTP => dTMP. dTTP + H2O <=> dTMP + Diphosphate (R11323, EC 3.6.1.-). Catalysed by nucleoside triphosphate pyrophosphatase: QP029_06705.
* Inosine => Hypoxanthine. Inosine + H2O <=> Hypoxanthine + D-Ribose (R01770, EC 3.2.2.2). Catalysed by inosine/uridine nucleosidase: QP029_13635.
* Adenosine <=> Adenine. Adenosine + Orthophosphate <=> Adenine + alpha-D-Ribose 1-phosphate (R01561, EC 2.4.2.1). Catalysed by purine-nucleoside phosphorylase: deoD; purine-nucleoside/S-methyl-5'-thioadenosine phosphorylase / adenosine deaminase: pgeF.
* Xanthine => Xanthosine 5'-phosphate. Xanthosine 5'-phosphate + Diphosphate <=> Xanthine + 5-Phospho-alpha-D-ribose 1-diphosphate (R02142, EC 2.4.2.8). Catalysed by hypoxanthine phosphoribosyltransferase: hpt.
* Xanthosine 5'-phosphate => Xanthosine. Xanthosine 5'-phosphate + H2O <=> Xanthosine + Orthophosphate (R02719, EC 3.1.3.5). Catalysed by 5'-nucleotidase: QP029_11680; 5'-nucleotidase: QP029_13615.
* Xanthosine <=> Xanthine. Xanthosine + Orthophosphate <=> Xanthine + alpha-D-Ribose 1-phosphate (R02297, EC 2.4.2.1). Catalysed by purine-nucleoside phosphorylase: deoD.
* UTP => UMP. UTP + H2O <=> UMP + Diphosphate (R00662, EC 3.6.1.-). Catalysed by nucleoside triphosphate pyrophosphatase: QP029_06705.
* CTP => CMP. CTP + H2O <=> CMP + Diphosphate (R00515, EC 3.6.1.-). Catalysed by nucleoside triphosphate pyrophosphatase: QP029_06705.
* XTP => Xanthosine 5'-phosphate. XTP + H2O <=> Xanthosine 5'-phosphate + Diphosphate (R02720, EC 3.6.1.66). Catalysed by XTP/dITP diphosphohydrolase: rdgB (QP029_01050).
* dIDP <=> dITP. ATP + dIDP <=> ADP + dITP (R03530, EC 2.7.4.6). Catalysed by nucleoside-diphosphate kinase: ndk.
* dITP => 2'-Deoxyinosine 5'-phosphate. dITP + H2O <=> 2'-Deoxyinosine 5'-phosphate + Diphosphate (R03531, EC 3.6.1.66). Catalysed by XTP/dITP diphosphohydrolase: rdgB.
* 2'-Deoxyinosine 5'-phosphate => Deoxyinosine. 2'-Deoxyinosine 5'-phosphate + H2O <=> Deoxyinosine + Orthophosphate (R12958, EC 3.1.3.5). Catalysed by 5'-nucleotidase: QP029_11680; 5'-nucleotidase: QP029_13615.
* Deoxyinosine <=> Hypoxanthine. Deoxyinosine + Orthophosphate <=> Hypoxanthine + 2-Deoxy-D-ribose 1-phosphate (R02748, EC 2.4.2.1). Catalysed by purine-nucleoside phosphorylase: deoD.
* IDP <=> ITP. ATP + IDP <=> ADP + ITP (R00722, EC 2.7.4.6). Catalysed by nucleoside-diphosphate kinase: ndk.
* dAMP <=> dADP. ATP + dAMP <=> ADP + dADP (R01547, EC 2.7.4.3). Catalysed by adenylate kinase: QP029_06070.
* dAMP => Deoxyadenosine. dAMP + H2O <=> Deoxyadenosine + Orthophosphate (R02088, EC 3.1.3.5). Catalysed by 5'-nucleotidase: QP029_11680; 5'-nucleotidase: QP029_13615.
* Deoxyadenosine => Deoxyinosine. Deoxyadenosine + H2O <=> Deoxyinosine + Ammonia (R02556, EC 3.5.4.4). Catalysed by adenosine deaminase: QP029_06595.
* Deoxyadenosine <=> Adenine. Deoxyadenosine + Orthophosphate <=> Adenine + 2-Deoxy-D-ribose 1-phosphate (R02557, EC 2.4.2.1). Catalysed by purine-nucleoside phosphorylase: deoD.

[Modules complete in this genome]
* Adenine ribonucleotide biosynthesis, IMP => ADP,ATP (M00049)
* Deoxyribonucleotide biosynthesis, ADP/GDP/CDP/UDP => dATP/dGTP/dCTP/dUTP (M00053)
* Pyrimidine deoxyribonucleotide biosynthesis, UDP => dTTP (M00938)
